One subsystem of Mus musculus (cnapy-org/metabolic-pathway-maps), a genome-scale metabolic model of Mus musculus: 12 reactions and 13 genes.

1. Alanine---glyoxylate aminotransferase, EC 2.6.1.44
   L-Alanine + Glyoxylate -> Glycine + Pyruvate  (mitochondria)
   Genes: Agxt2 or Etnppl

2. Alanine---glyoxylate aminotransferase, glyoxysome, EC 2.6.1.44
   L-Alanine + Glyoxylate -> Glycine + Pyruvate  (peroxisome/glyoxysome)
   Genes: Agxt

3. Alanine racemase, EC 5.1.1.1
   L-Alanine <-> D-Alanine  (cytosol)
   Genes: Plpbp

4. L-asparaginase (mitochondrial), EC 3.5.1.1, 3.5.1.38, 3.5.5.4
   L-Asparagine + H2O -> L-Aspartate + Ammonium  (mitochondria)
   Genes: Asrgl1

5. Aspartate N-acetyltransferase, mitochondrial, EC 2.3.1.17
   Acetyl-CoA + L-Aspartate -> Nacasp c + CoA + H+  (mitochondria)

6. Aspartate transaminase, EC 2.6.1.1
   2-Oxoglutarate + L-Aspartate <-> L-Glutamate + Oxaloacetate  (mitochondria)
   Genes: Got2

7. D-aspartate oxidase, peroxisomal, EC 1.4.3.1, 1.4.3.15
   Asp D c + H2O + O2 -> Hydrogen peroxide + Ammonium + Oxaloacetate  (peroxisome/glyoxysome)
   Genes: Ddo or Ddo

8. N-Acetyl-L-aspartate amidohydrolase, EC 3.5.1.14, 3.5.1.15
   Nacasp c + H2O -> Acetate + L-Aspartate  (cytosol)
   Genes: Aspa or Acy3

9. Argininosuccinate synthase, EC 6.3.4.5
   L-Aspartate + ATP + L-Citrulline -> AMP + N(omega)-(L-Arginino)succinate + H+ + Diphosphate  (cytosol)
   Genes: Ass1 or Ass1

10. Argininosuccinate lyase, EC 4.3.2.1
   N(omega)-(L-Arginino)succinate <-> L-Arginine + Fumarate  (cytosol)
   Genes: Asl

11. Asparagine synthase (glutamine-hydrolysing), EC 6.3.5.4
   L-Aspartate + ATP + L-Glutamine + H2O -> AMP + L-Asparagine + L-Glutamate + H+ + Diphosphate  (cytosol)
   Genes: Asns or Asns or Asns

12. Aspartate transaminase, EC 2.6.1.1
   2-Oxoglutarate + L-Aspartate <-> L-Glutamate + Oxaloacetate  (cytosol)
   Genes: Got1

Genes: Agxt2, Etnppl, Agxt, Plpbp, Asl, Ass1, Asrgl1, Asns, Got1, Got2, Ddo, Aspa, Acy3

Subsystem: Alanine and Aspartate Metabolism